Oxford Tomato Core Model (nadinetoepfer/mmon-gcm): aspartate degradation II
Organism: an organism or community that the file does not name
8 reactions.

- L-Malate + NAD <-> NADH + OXALACETIC_ACID + H+ in the cytoplasm. MALATE-DEH-RXN:Malate dehydrogenase (EC 1.1.1.37), no gene assigned.
- 2-KETOGLUTARATE + L-ASPARTATE <-> L-Glutamate + OXALACETIC_ACID in the cytoplasm. ASPAMINOTRANS-RXN:Aspartate aminotransferase (EC 2.6.1.1), no gene assigned.
- 2-KETOGLUTARATE + L-ASPARTATE <-> OXALACETIC_ACID + L-Glutamate in the mitochondrion. ASPAMINOTRANS-RXN:Aspartate aminotransferase (EC 2.6.1.1), no gene assigned.
- L-Malate + NAD <-> NADH + OXALACETIC_ACID + H+ in the mitochondrion. MALATE-DEH-RXN:Malate dehydrogenase (EC 1.1.1.37), no gene assigned.
- L-ASPARTATE + 2-KETOGLUTARATE <-> OXALACETIC_ACID + L-Glutamate in the plastid. ASPAMINOTRANS-RXN:Aspartate aminotransferase (EC 2.6.1.1), no gene assigned.
- L-Malate + NAD <-> H+ + OXALACETIC_ACID + NADH in the plastid. MALATE-DEH-RXN:Malate dehydrogenase (EC 1.1.1.37), no gene assigned.
- L-ASPARTATE + 2-KETOGLUTARATE <-> OXALACETIC_ACID + L-Glutamate in the peroxisome. ASPAMINOTRANS-RXN:Aspartate aminotransferase (EC 2.6.1.1), no gene assigned.
- L-Malate + NAD <-> H+ + NADH + OXALACETIC_ACID in the peroxisome. MALATE-DEH-RXN:Malate dehydrogenase (EC 1.1.1.37), no gene assigned.